Citric acid cycle in Neisseria sicca 4320
Subsystem of AGORA2 Neisseria sicca 4320, a genome-scale metabolic model of Neisseria sicca 4320, version 2.01. It holds 19 reactions and 15 genes.
Reactions are grouped by the subsystem they have in other AGORA2 strains.

1. aconitase (half-reaction A, Citrate hydro-lyase) (ACONTa), EC 4.2.1.3
   Citrate <=> cis-Aconitate + H2O  (cytoplasm)
   Genes: NSCA4_RS0101985 or (NSCA4_RS0101985 and unknown gene)
   MetaNetX MNXR443

2. aconitase (half-reaction B, Isocitrate hydro-lyase) (ACONTb), EC 4.2.1.3
   cis-Aconitate + H2O <=> Isocitrate  (cytoplasm)
   Genes: NSCA4_RS0101985 or (NSCA4_RS0101985 and unknown gene)
   MetaNetX MNXR30609

3. Oxaloacetate synthase, reversible (OAASr), EC 2.3.3.1, 2.3.3.3, 4.1.3.7
   Citrate + CoA + H+ <=> Acetyl-CoA + H2O + Oxaloacetate  (cytoplasm)
   Genes: NSCA4_RS0109905
   MetaNetX MNXR1298

4. Malate Dehydrogenase (MDH), EC 1.1.1.299, 1.1.1.37
   L-malate + NAD+ <=> H+ + NADH + Oxaloacetate  (cytoplasm)
   Genes: NSCA4_RS0104490
   Rhea 21435; KEGG R00342; MetaNetX MNXR101439

5. succinate dehyrdogenase (SUCD4), EC 1.3.99.1
   FADH2 + Ubiquinone-8 <=> FAD + Ubiquinol-8  (cytoplasm)
   Genes: (NSCA4_RS0109915 and NSCA4_RS0109920) or NSCA4_RS0109930 or NSCA4_RS0109925
   MetaNetX MNXR84240

6. 3-Carboxy-1-hydroxypropyl-ThPP:lipoamide (3CARLPDH), EC 1.2.4.2
   3-Carboxy-1-hydroxypropyl-ThPP + lipoamide <=> S-Succinyldihydrolipoamide + Thiamine diphosphate  (cytoplasm)
   Genes: NSCA4_RS0109900
   MetaNetX MNXR79613

7. 2-oxoglutarate dehydrogenase (r0163c), EC 1.2.4.2
   2-Oxoglutarate + H+ + Thiamine diphosphate => 3-Carboxy-1-hydroxypropyl-ThPP + CO2  (cytoplasm)
   Genes: NSCA4_RS0109900
   MetaNetX MNXR70375

8. fumarate reductase (FRD2), EC 1.3.99.1
   Fumarate + Menaquinol 8 => Menaquinone 8 + Succinate  (cytoplasm)
   Genes: NSCA4_RS0109920 or (NSCA4_RS0109925 and unknown genes and NSCA4_RS0109930 and unknown genes or (NSCA4_RS0109915 and NSCA4_RS0109920)
   MetaNetX MNXR26704

9. Malate dehydrogenase (menaquinone 8 as acceptor) (MDH3), EC 1.1.5.4
   L-malate + Menaquinone 8 => Menaquinol 8 + Oxaloacetate  (cytoplasm)
   Genes: NSCA4_RS0101210
   MetaNetX MNXR26688

10. succinate dehydrogenase (SUCD1), EC 1.3.5.2
   FAD + Succinate <=> FADH2 + Fumarate  (cytoplasm)
   Genes: NSCA4_RS0109930 or NSCA4_RS0109925 or (NSCA4_RS0109920 and unknown gene and NSCA4_RS0109915)
   MetaNetX MNXR82874

11. fumarate reductase (FRD3), EC 1.3.99.1
   2-Demethylmenaquinol 8 + Fumarate => 2-Demethylmenaquinone 8 + Succinate  (cytoplasm)
   Genes: NSCA4_RS0109920 or (unknown gene and NSCA4_RS0109925 and unknown genes and NSCA4_RS0109930 and unknown gene) or (NSCA4_RS0109920 and NSCA4_RS0109915)
   MetaNetX MNXR69006

12. succinate dehydrogenase (irreversible) (SUCDi), EC 1.3.5.2
   Ubiquinone-8 + Succinate => Fumarate + Ubiquinol-8  (cytoplasm)
   Genes: NSCA4_RS0109920 or (unknown gene and NSCA4_RS0109925 and NSCA4_RS0109930 and unknown genes or (NSCA4_RS0109915 and NSCA4_RS0109920)
   MetaNetX MNXR69008

13. fumarate reductase (FRD7), EC 1.3.99.1
   Fumarate + Ubiquinol-8 => Ubiquinone-8 + Succinate  (cytoplasm)

14. succinyl-CoA synthetase (ADP-forming) (SUCOAS), EC 6.2.1.5
   ATP + CoA + Succinate <=> ADP + phosphate + Succinyl-CoA  (cytoplasm)
   Genes: NSCA4_RS0109865 and NSCA4_RS0109870
   MetaNetX MNXR4958

15. succinyl-CoA:enzyme N6-(dihydrolipoyl)lysine S-succinyltransferase, irreversible (r0556ci)
   dihydrolipoamide + Succinyl-CoA => S-Succinyldihydrolipoamide + CoA  (cytoplasm)
   Genes: NSCA4_RS0109895

16. Fumarase (FUM), EC 4.2.1.2
   Fumarate + H2O <=> L-malate  (cytoplasm)
   Genes: NSCA4_RS0108385 or NSCA4_RS0108730
   Rhea 12463; KEGG R01082; MetaNetX MNXR99705

17. (S)-Malate:FAD oxidoreductase, irreversible (MALFADOi)
   FAD + L-malate => FADH2 + Oxaloacetate  (cytoplasm)
   Genes: NSCA4_RS0101210

18. Malate dehydrogenase (ubiquinone 8 as acceptor) (MDH2), EC 1.1.5.4
   L-malate + Ubiquinone-8 => Oxaloacetate + Ubiquinol-8  (cytoplasm)
   Genes: NSCA4_RS0101210
   MetaNetX MNXR69427

19. malic enzyme (NAD) (ME1), EC 1.1.1.38
   L-malate + NAD+ => CO2 + NADH + Pyruvate  (cytoplasm)
   Genes: NSCA4_RS0104800
   MetaNetX MNXR3470